De Novo Triacylglycerol Biosynthesis TG(8:0/12:0/a-17:0) (SMP0106361, PW107402)

Organism: Rattus norvegicus
Category: Metabolic

Description
A triglyceride (TG, triacylglycerol, TAG, or triacylglyceride) is an ester derived from glycerol and three fatty acids. Triglycerides are the main constituents of body fat in humans and other animals, as well as vegetable fat. They are also present in the blood to enable the bidirectional transference of adipose fat and blood glucose from the liver, and are a major component of human skin oils (Wikipedia). De novo biosynthesis of triglycerides is also known as the phosphatidic acid pathway, and it is mainly associated with the liver and adipose tissue. All membrane-localized enzymes are coloured dark green in the image. First, dihydroxyacetone phosphate (or glycerone phosphate) from glycolysis is used by the cytosolic enzyme glycerol-3-phosphate dehydrogenase [NAD(+)] to synthesize sn-glycerol 3-phosphate. Second, the mitochondrial outer membrane enzyme glycerol-3-phosphate acyltransferase esterifies an acyl-group to the sn-1 position of sn-glycerol 3-phosphate to form 1-acyl-sn-glycerol 3-phosphate (lysophosphatidic acid or LPA). The next three steps are localized to the endoplasmic reticulum membrane. The enzyme 1-acyl-sn-glycerol-3-phosphate acyltransferase converts LPA into phosphatidic acid (1,2-diacyl-sn-glycerol 3-phosphate) by esterifying an acyl-group to the sn-2 position of the glycerol backbone. Next, magnesium-dependent phosphatidate phosphatase catalyzes the conversion of phosphatidic acid into diacylglycerol. Last, the enzyme diacylglycerol O-acyltransferase synthesizes triacylglycerol from diacylglycerol and a fatty acyl-CoA.

Reactions
1. NADH + Dihydroxyacetone phosphate + Hydrogen Ion => NAD + Glycerol 3-phosphate; catalyst: Glycerol-3-phosphate dehydrogenase [NAD(+)], cytoplasmic (Gpd1l)
2. Octanoyl-CoA + Glycerol 3-phosphate => Coenzyme A + LPA(8:0/0:0); catalyst: Glycerol-3-phosphate acyltransferase 2, mitochondrial (Gpat2)
3. Transport: LPA(8:0/0:0) [Mitochondrial Outer Membrane] => LPA(8:0/0:0) [Endoplasmic Reticulum Membrane]
4. LPA(8:0/0:0) + Lauroyl-CoA => Coenzyme A + PA(8:0/12:0); catalyst: 1-acylglycerol-3-phosphate O-acyltransferase 1
5. PA(8:0/12:0) + Water => DG(8:0/12:0/0:0) + Phosphate; catalyst: Lipin 2
6. Anteisoheptadecanoyl-CoA + DG(8:0/12:0/0:0) => Coenzyme A + TG(8:0/12:0/a-17:0); catalyst: Diacylglycerol O-acyltransferase (Dgat1)

Linked pathways
Glycolysis via Dihydroxyacetone phosphate

Proteins
Glycerol-3-phosphate dehydrogenase [NAD(+)] (Gpd1l, D3ZAP9); Glycerol-3-phosphate acyltransferase 2, mitochondrial (Gpat2, D3ZI76); 1-acylglycerol-3-phosphate O-acyltransferase 1; Lipin 2; Diacylglycerol O-acyltransferase 1 (Dgat1, Q9ERM3)

Metabolites
Anteisoheptadecanoyl-CoA; Coenzyme A; DG(8:0/12:0/0:0); Dihydroxyacetone phosphate; Glycerol 3-phosphate; Hydrogen Ion; LPA(8:0/0:0); Lauroyl-CoA; NAD; NADH; Octanoyl-CoA; PA(8:0/12:0); Phosphate; TG(8:0/12:0/a-17:0); Water